Folate biosynthesis in Gardnerella vaginalis
Subsystem of 2702.149 (emmamglass/bacterialvaginosis_interactions), a genome-scale metabolic model of Gardnerella vaginalis. It holds 8 reactions and 5 genes.
The model file names no subsystems; reactions are grouped by the subsystem or pathway that their identifiers have in BiGG, VMH, KEGG or MetaCyc, so a group may be only a fragment of its pathway.
The model names genes by KEGG entries, such as rha:RHA1_ro06665. These are probably homologs, not this organism's own genes.

- L-Glutamine + Chorismate <=> ADC + L-Glutamate in the cytosol. Aminodeoxychorismate Synthase (EC 2.6.1.85), encoded by rha:RHA1_ro06665 or hco:LOKO_02855.
- Dihydropteroate + ATP + L-Glutamate => ADP + Phosphate + H+ + Dihydrofolate in the cytosol. 7,8-dihydrofolate synthetase (EC 6.3.2.12, 6.3.2.17), encoded by gvg:HMPREF0421_21186.
- H2O + GTP => Formamidopyrimidine nucleoside triphosphate + H+ in the cytosol. Gtp 8,9-Hydrolase (EC 3.5.4.16), encoded by fmo:C4N19_01830.
- H2O + Formamidopyrimidine nucleoside triphosphate <=> 2,5-Diaminopyrimidine nucleoside triphosphate + Formate + H+ in the cytosol. Formamidopyrimidine Nucleoside Triphosphate Amidohydrolase (EC 3.5.4.16), encoded by fmo:C4N19_01830.
- 2,5-Diaminopyrimidine nucleoside triphosphate <=> 2,5-Diamino-6-(5'-triphosphoryl-3',4'-trihydroxy-2'-oxopentyl)- amino-4-oxopyrimidine in the cytosol. 2,5-Diaminopyrimidine Nucleoside Triphosphate Mutase (EC 3.5.4.16), encoded by fmo:C4N19_01830.
- 2,5-Diamino-6-(5'-triphosphoryl-3',4'-trihydroxy-2'-oxopentyl)- amino-4-oxopyrimidine => 7,8-Dihydroneopterin 3'-triphosphate + H2O in the cytosol. 2-Amino-4-Hydroxy-6-(Erythro-1,2,3-Trihydroxypropyl) Dihydropteridine Triphosphate Hydrolase (EC 3.5.4.16), encoded by fmo:C4N19_01830.
- Dihydroneopterin <=> Glycolaldehyde + 6-hydroxymethyl dihydropterin in the cytosol. Dihydroneopterin Aldolase (EC 4.1.2.25), encoded by gvh:HMPREF9231_1112.
- 6-hydroxymethyl dihydropterin + ATP <=> 2-Amino-4-hydroxy-6-hydroxymethyl-7-8-dihydropteridinediphosphate + AMP + 2 H+ in the cytosol. 2-amino-4-hydroxy-6-hydroxymethyldihydropteridine diphosphokinase (EC 2.7.6.3), encoded by gvh:HMPREF9231_1112.